# Cardiolipin Biosynthesis CL(i-12:0/i-17:0/i-14:0/i-18:0) (SMP0052834, PW053742)

Organism: Homo sapiens
Category: Disease

## Summary
Cardiolipin (CL) is an important component of the inner mitochondrial membrane where it constitutes about 20% of the total lipid composition. It is essential for the optimal function of numerous enzymes that are involved in mitochondrial energy metabolism. (Wikipedia) Cardiolipin biosynthesis occurs mainly in the mitochondria, but there also exists an alternative synthesis route for CDP-diacylglycerol that takes place in the endoplasmic reticulum. This second route may supplement this pathway. All membrane-localized enzymes are coloured dark green in the image. First, dihydroxyacetone phosphate (or glycerone phosphate) from glycolysis is used by the cytosolic enzyme glycerol-3-phosphate dehydrogenase [NAD(+)] to synthesize sn-glycerol 3-phosphate. Second, the mitochondrial outer membrane enzyme glycerol-3-phosphate acyltransferase esterifies an acyl-group to the sn-1 position of sn-glycerol 3-phosphate to form 1-acyl-sn-glycerol 3-phosphate (lysophosphatidic acid or LPA). Third, the enzyme 1-acyl-sn-glycerol-3-phosphate acyltransferase converts LPA into phosphatidic acid (PA or 1,2-diacyl-sn-glycerol 3-phosphate) by esterifying an acyl-group to the sn-2 position of the glycerol backbone. PA is then transferred to the inner mitochondrial membrane to continue cardiolipin synthesis. Fourth, magnesium-dependent phosphatidate cytidylyltransferase catalyzes the conversion of PA into CDP-diacylglycerol. Fifth, CDP-diacylglycerol--glycerol-3-phosphate 3-phosphatidyltransferase synthesizes phosphatidylglycerophosphate (PGP). Sixth, phosphatidylglycerophosphatase and protein-tyrosine phosphatase dephosphorylates PGP to form phosphatidylglycerol (PG). Last, cardiolipin synthase catalyzes the synthesis of cardiolipin by transferring a phosphatidyl group from a second CDP-diacylglycerol to PG. It requires a divalent metal cation cofactor. Newly synthesized cardiolipins undergo remodeling, a process carried out by the enzyme tafazzin. A mutated tafazzin gene disrupts this post-synthetic remodeling and causes Barth syndrome (BTHS), an X-linked human disease (PMID: 16973164). BTHS patients seem to lack acyl specificity and consequently, many potential cardiolipin species can exist (PMID: 16226238).

## Proteins
Phosphatidate cytidylyltransferase 2 (CDS2, O95674); Cardiolipin synthase (CRLS1, Q9UJA2); CDP-diacylglycerol--glycerol-3-phosphate 3-phosphatidyltransferase, mitochondrial (PGS1, Q32NB8); Glycerol-3-phosphate acyltransferase 1, mitochondrial (GPAM, Q9HCL2); Glycerol-3-phosphate dehydrogenase [NAD(+)], cytoplasmic (GPD1, P21695); Phosphatidylglycerophosphatase and protein-tyrosine phosphatase 1 (PTPMT1, Q8WUK0); 1-acyl-sn-glycerol-3-phosphate acyltransferase epsilon (AGPAT5, Q9NUQ2)

## Metabolites
CDP-DG(i-12:0/i-17:0); CDP-DG(i-14:0/i-18:0); CL(i-12:0/i-17:0/i-14:0/i-18:0); Coenzyme A; Cytidine monophosphate; Cytidine triphosphate; Dihydroxyacetone phosphate; Glycerol 3-phosphate; Hydrogen Ion; Isododecanoyl-CoA; Isoheptadecanoyl-CoA; LPA(i-12:0/0:0); NAD; NADH; PA(i-12:0/i-17:0); PG(i-12:0/i-17:0); PGP(i-12:0/i-17:0); Phosphate; Pyrophosphate; Water

## Reactions and transport
1. NADH + Dihydroxyacetone phosphate + Hydrogen Ion => NAD + Glycerol 3-phosphate; enzyme: Glycerol-3-phosphate dehydrogenase [NAD(+)], cytoplasmic (GPD1)
2. Isododecanoyl-CoA + Glycerol 3-phosphate => Coenzyme A + LPA(i-12:0/0:0); enzyme: Glycerol-3-phosphate acyltransferase 1, mitochondrial (GPAM)
3. LPA(i-12:0/0:0) + Isoheptadecanoyl-CoA => Coenzyme A + PA(i-12:0/i-17:0); enzyme: 1-acyl-sn-glycerol-3-phosphate acyltransferase epsilon (AGPAT5)
4. Cytidine triphosphate + PA(i-12:0/i-17:0) => CDP-DG(i-12:0/i-17:0) + Pyrophosphate; enzyme: Phosphatidate cytidylyltransferase 2 (CDS2); EC 2.7.7.41
5. CDP-DG(i-12:0/i-17:0) + Glycerol 3-phosphate => Cytidine monophosphate + PGP(i-12:0/i-17:0); enzyme: CDP-diacylglycerol--glycerol-3-phosphate 3-phosphatidyltransferase, mitochondrial (PGS1); EC 2.7.8.5
6. PGP(i-12:0/i-17:0) + Water => PG(i-12:0/i-17:0) + Phosphate; enzyme: Phosphatidylglycerophosphatase and protein-tyrosine phosphatase 1 (PTPMT1)
7. CDP-DG(i-14:0/i-18:0) + PG(i-12:0/i-17:0) => Cytidine monophosphate + CL(i-12:0/i-17:0/i-14:0/i-18:0); enzyme: Cardiolipin synthase (CRLS1)

## Linked pathways
Glycolysis via Dihydroxyacetone phosphate

## References
PMID 16678169, PMID 21173190, PMID 22409430, PMID 18238778, PMID 16460752, PMID 24549054, PMID 7772607, PMID 14702039, PMID 17974005